Murein Biosynthesis in an organism or community that the file does not name
Subsystem of A_odontolyticus (behzadk/ParaGEM), a genome-scale metabolic model of an organism or community that the file does not name. It holds 3 reactions and 4 genes.
The model file names no subsystems; reactions are grouped by the subsystem or pathway that their identifiers have in BiGG, VMH, KEGG or MetaCyc, so a group may be only a fragment of its pathway.

reaction | equation | compartment | EC | gene rule | PMID
Murein polymerizing transglycosylase | 2 Undecaprenyl-diphospho-N-acetylmuramoyl-(N-acetylglucosamine)-L-ala-D-glu-meso-2,6-diaminopimeloyl-D-ala-D-ala [cytosol] -> 2 H+ [cytosol] + 2 Undecaprenyl diphosphate [cytosol] + Two linked disacharide pentapeptide murein units (uncrosslinked, middle of chain) [periplasm] | several | - | EDN80170_1 or EDN80318_1 or EDN81101_1 | -
Murein crosslinking transpeptidase 1A:(A2pm->D-ala) (periplasm) | Two linked disacharide pentapeptide murein units (uncrosslinked, middle of chain) -> D-Alanine + Two disacharide linked murein units, pentapeptide crosslinked tetrapeptide (A2pm->D-ala) (middle of chain) | periplasm | - | EDN80404_1 | -
Murein L,D-carboxypeptidase (murein5px4p) (periplasm) | H2O + Two disacharide linked murein units, pentapeptide crosslinked tetrapeptide (A2pm->D-ala) (middle of chain) -> D-Alanyl-D-alanine + Two disacharide linked murein units, tripeptide crosslinked tetrapeptide (A2pm->D-ala) (middle of chain) | periplasm | 3.4.17.13 | - | -

Genes: EDN80404_1, EDN80170_1, EDN80318_1, EDN81101_1